Pathway: Tyrosine metabolism - Mycobacterium tuberculosis variant africanum
KEGG pathway maf00350
Organism: Mycobacterium tuberculosis variant africanum (Prokaryotes > Bacteria > Actinomycetota > Mycobacterium)
Derived from the reference map by orthology, which does not show that the pathway is active here.
Class: Metabolism > Amino acid metabolism

[Reactions]
L-Tyrosine <=> 3-(4-Hydroxyphenyl)pyruvate. L-Tyrosine + 2-Oxoglutarate <=> 3-(4-Hydroxyphenyl)pyruvate + L-Glutamate (R00734, EC 2.6.1.9). Catalysed by histidinol-phosphate aminotransferase: hisC1 (MAF_16120), cobC (MAF_22430), hisC2 (MAF_37870).
3,4-Dihydroxyphenylacetate => Homovanillate. S-Adenosyl-L-methionine + 3,4-Dihydroxyphenylacetate <=> S-Adenosyl-L-homocysteine + Homovanillate (R03304, EC 2.1.1.6). Catalysed by catechol O-methyltransferase: MAF_17210.
Tyramine => 4-Hydroxyphenylacetaldehyde. Tyramine + H2O + Oxygen <=> 4-Hydroxyphenylacetaldehyde + Ammonia + Hydrogen peroxide (R02382, EC 1.4.3.4). Catalysed by monoamine oxidase: aofH (MAF_31790).
Succinate semialdehyde => Succinate. Succinate semialdehyde + NAD+ + H2O <=> Succinate + NADH + H+ (R00713, EC 1.2.1.16). Catalysed by succinate-semialdehyde dehydrogenase / glutarate-semialdehyde dehydrogenase: gabD1 (MAF_02340), gabD2 (MAF_17500).
Succinate semialdehyde => Succinate. Succinate semialdehyde + NADP+ + H2O <=> Succinate + NADPH + H+ (R00714, EC 1.2.1.16, 1.2.1.79). Catalysed by succinate-semialdehyde dehydrogenase / glutarate-semialdehyde dehydrogenase: gabD1, gabD2.
Dopamine => 3,4-Dihydroxyphenylacetaldehyde. Dopamine + H2O + Oxygen <=> 3,4-Dihydroxyphenylacetaldehyde + Ammonia + Hydrogen peroxide (R04300, EC 1.4.3.4). Catalysed by monoamine oxidase: aofH.
Dopamine => 3-Methoxytyramine. S-Adenosyl-L-methionine + Dopamine <=> S-Adenosyl-L-homocysteine + 3-Methoxytyramine (R04301, EC 2.1.1.6). Catalysed by catechol O-methyltransferase: MAF_17210.
3-Methoxytyramine => 3-Methoxy-4-hydroxyphenylacetaldehyde. 3-Methoxytyramine + H2O + Oxygen <=> 3-Methoxy-4-hydroxyphenylacetaldehyde + Hydrogen peroxide + Ammonia (R04890, EC 1.4.3.4). Catalysed by monoamine oxidase: aofH.
L-Noradrenaline => 3,4-Dihydroxymandelaldehyde. L-Noradrenaline + H2O + Oxygen <=> 3,4-Dihydroxymandelaldehyde + Ammonia + Hydrogen peroxide (R02532, EC 1.4.3.4). Catalysed by monoamine oxidase: aofH.
3,4-Dihydroxymandelate <=> 3-Methoxy-4-hydroxymandelate. S-Adenosyl-L-methionine + 3,4-Dihydroxymandelate <=> S-Adenosyl-L-homocysteine + 3-Methoxy-4-hydroxymandelate (R04887, EC 2.1.1.6). Catalysed by catechol O-methyltransferase: MAF_17210.
L-Noradrenaline => L-Normetanephrine. S-Adenosyl-L-methionine + L-Noradrenaline <=> S-Adenosyl-L-homocysteine + L-Normetanephrine (R02534, EC 2.1.1.6). Catalysed by catechol O-methyltransferase: MAF_17210.
L-Normetanephrine => 3-Methoxy-4-hydroxyphenylglycolaldehyde. L-Normetanephrine + H2O + Oxygen <=> 3-Methoxy-4-hydroxyphenylglycolaldehyde + Ammonia + Hydrogen peroxide (R04893, EC 1.4.3.4). Catalysed by monoamine oxidase: aofH.
L-Adrenaline => 3,4-Dihydroxymandelaldehyde. L-Adrenaline + H2O + Oxygen <=> 3,4-Dihydroxymandelaldehyde + Methylamine + Hydrogen peroxide (R02919, EC 1.4.3.4). Catalysed by monoamine oxidase: aofH.
L-Adrenaline => L-Metanephrine. S-Adenosyl-L-methionine + L-Adrenaline <=> S-Adenosyl-L-homocysteine + L-Metanephrine (R02920, EC 2.1.1.6). Catalysed by catechol O-methyltransferase: MAF_17210.
L-Metanephrine => 3-Methoxy-4-hydroxyphenylglycolaldehyde. L-Metanephrine + H2O + Oxygen <=> 3-Methoxy-4-hydroxyphenylglycolaldehyde + Hydrogen peroxide + Methylamine (R04894, EC 1.4.3.4). Catalysed by monoamine oxidase: aofH.
3,4-Dihydroxyphenylethyleneglycol <=> 3,4-Dihydroxymandelaldehyde. 3,4-Dihydroxyphenylethyleneglycol + NAD+ <=> 3,4-Dihydroxymandelaldehyde + NADH + H+ (R04880, EC 1.1.1.1). Catalysed by alcohol dehydrogenase: adh (MAF_15570); S-(hydroxymethyl)glutathione dehydrogenase / alcohol dehydrogenase: adhB (MAF_07730); alcohol dehydrogenase, propanol-preferring: adhA (MAF_18840).
3,4-Dihydroxyphenylethyleneglycol => 3-Methoxy-4-hydroxyphenylethyleneglycol. S-Adenosyl-L-methionine + 3,4-Dihydroxyphenylethyleneglycol <=> S-Adenosyl-L-homocysteine + 3-Methoxy-4-hydroxyphenylethyleneglycol (R04881, EC 2.1.1.6). Catalysed by catechol O-methyltransferase: MAF_17210.
